Fructose and mannose metabolism in Clostridioides difficile R20291
Subsystem of Clostridium_difficile_R20291_SEED_model (csbl/Jenior_CdifficileGENRE_2021), a genome-scale metabolic model of Clostridioides difficile R20291. It holds 7 reactions and 9 genes.
The model file names no subsystems; reactions are grouped by the subsystem or pathway that their identifiers have in BiGG, VMH, KEGG or MetaCyc, so a group may be only a fragment of its pathway.

1. ATP:D-fructose-1-phosphate 6-phosphotransferase (rxn01492_c0), EC 2.7.1.56
   ATP + D-fructose-1-phosphate ⇌ ADP + H+ + D-fructose-1,6-bisphosphate  (cytosol_0)
   Genes: 645463.3.peg.2317 and 645463.3.peg.3472

2. D-sorbitol-6-phosphate:NAD 2-oxidoreductase (rxn03886_c0), EC 1.1.1.140
   NAD + Sorbitol 6-phosphate ⇌ NADH + H+ + D-fructose-6-phosphate  (cytosol_0)
   Genes: (645463.3.peg.2459 or 645463.3.peg.754) or (645463.3.peg.2459 or 645463.3.peg.754)

3. ATP:6-deoxy-L-galactose 1-phosphotransferase (rxn02262_c0), EC 2.7.1.52
   ATP + L-Fucose ⇌ ADP + H+ + L-Fucose 1-phosphate  (cytosol_0)
   Genes: 645463.3.peg.2317

4. D-Fructose 1-phosphate D-glyceraldehyde-3-phosphate-lyase (rxn01870_c0), EC 4.1.2.13
   D-fructose-1-phosphate ⇌ Glycerone-phosphate + D-Glyceraldehyde  (cytosol_0)
   Genes: 645463.3.peg.398

5. ATP:D-glyceraldehyde 3-phosphotransferase (rxn00780_c0), EC 2.7.1.28
   ATP + D-Glyceraldehyde ⇌ ADP + H+ + Glyceraldehyde3-phosphate  (cytosol_0)
   Genes: 645463.3.peg.3090

6. D-Mannose 6-phosphate 1,6-phosphomutase (rxn01329_c0), EC 5.4.2.8
   D-mannose-6-phosphate ⇌ D-Mannose1-phosphate  (cytosol_0)
   Genes: 645463.3.peg.1577 or 645463.3.peg.2827

7. GTP:alpha-D-mannose-1-phosphate guanylyltransferase (rxn00641_c0), EC 2.7.7.13
   GTP + D-Mannose1-phosphate ⇌ PPi + GDP-mannose  (cytosol_0)
   Genes: 645463.3.peg.2826 or 645463.3.peg.2826

Genes: 645463.3.peg.2826, 645463.3.peg.3090, 645463.3.peg.2317, 645463.3.peg.3472, 645463.3.peg.2459, 645463.3.peg.754, 645463.3.peg.398, 645463.3.peg.1577, 645463.3.peg.2827